1-butanol autotrophic biosynthesis (engineered) in Pseudomonas putida KT2440
Subsystem of RA8 (SystemsBioinformatics/pub-data), a genome-scale metabolic model of Pseudomonas putida KT2440. It holds 5 reactions and 7 genes.

1. 2,3-bisphosphoglycerate-independent phosphoglycerate mutase;cofactor-independent phosphoglycerate mutase;2,3-bisphosphoglycerate-dependent phosphoglycerate mutase, EC 5.4.2.12
   2-phospho-D-glycerate <=> 3-phospho-D-glycerate  (system)
   Genes: PP_5056

2. phosphoglycerate kinase;3-phosphoglycerate kinase, EC 2.7.2.3
   ATP + 3-phospho-D-glycerate <=> ADP + 3-phospho-D-glyceroyl-phosphate  (system)
   Genes: PP_4963

3. enolase;phosphoglycerate enolase;phosphopyruvate hydratase, EC 4.2.1.11
   2-phospho-D-glycerate <=> phosphoenolpyruvate + H2O  (system)
   Genes: PP_1612

4. pyruvate kinase, EC 2.7.1.40
   ADP + phosphoenolpyruvate + H+ => ATP + pyruvate  (system)
   Genes: PP_1362 or PP_4301

5. pyruvate dehydrogenase
   CoA + NAD+ + pyruvate => acetyl-CoA + CO2 + NADH  (system)
   Genes: PP_0339 or PP_4187